AGORA2 Salmonella enterica subsp enterica serovar Newport str CVM 21539: Valine, leucine, and isoleucine metabolism
Organism: Salmonella enterica subsp enterica serovar Newport str CVM 21539
34 reactions and 40 genes.

- 2 isobutyryl-CoA(4-) + O2 => 2 2-Methylprop-2-enoyl-CoA + 2 H2O in the cytosol. acyl-CoA dehydrogenase (Isobutiryl-CoA) (EC 1.3.8.1), encoded by SEEN539_RS39295.
- FAD + isobutyryl-CoA(4-) <=> 2-Methylprop-2-enoyl-CoA + FADH2 in the cytosol. 2-Methylpropanoyl-coa[c]:(acceptor) 2,3-oxidoreductase (EC 1.3.8.1, 1.3.8.7, 1.3.99.12), encoded by SEEN539_RS26675.
- L-leucine <=> (3R)-beta-Leucine in the cytosol. (2S)-alpha-Leucine 2,3-aminomutase, encoded by WP_000367601.1 or SEEN539_RS29805.
- (R)-2,3-Dihydroxy-3-methylbutanoate => 3-methyl-2-oxobutanoate + H2O in the cytosol. dihydroxy-acid dehydratase (2,3-dihydroxy-3-methylbutanoate) (EC 4.2.1.9), encoded by 789644.3.296.peg or 789644.3.4430.peg.
- 3-Carboxy-3-hydroxy-4-methylpentanoate + CoA + H+ <=> 3-methyl-2-oxobutanoate + Acetyl-CoA + H2O in the cytosol. 3-methyl-2-oxobutanoate synthase (EC 2.3.3.13, 4.1.3.12), encoded by 789644.3.1638.peg.
- 2-Oxoglutarate + L-valine <=> 3-methyl-2-oxobutanoate + L-glutamate in the cytosol. Valine Transaminase (EC 2.6.1.42, 2.6.1.6), encoded by 789644.3.4429_18.peg.
- Pyruvate + L-valine <=> 3-methyl-2-oxobutanoate + L-alanine in the cytosol. Valine-pyruvate aminotransferase, reversible (EC 2.6.1.66), encoded by 789644.3.441.peg.
- 2-Oxoglutarate + L-isoleucine <=> 3-methyl-2-oxopentanoate + L-glutamate in the cytosol. Isoleucine Transaminase (EC 2.6.1.42), encoded by 789644.3.4429_18.peg.
- 3-methyl-2-oxopentanoate + CoA + NAD+ => 2-methylbutanoyl-CoA(4-) + CO2 + NADH in the cytosol. 2-oxoisovalerate dehydrogenase (acylating; 3-methyl-2-oxopentanoate) (EC 1.2.1.25), no gene assigned.
- 2-methylbutanoyl-CoA(4-) + FAD <=> 2-methylcrotonoyl-CoA(4-) + FADH2 in the cytosol. (S)-2-methylbutanoyl-coa[c]:acceptor 2,3-oxidoreductase (EC 1.3.8.1, 1.3.8.7, 1.3.99.12), encoded by SEEN539_RS26675.
- 2 2-methylbutanoyl-CoA(4-) + O2 => 2 2-methylcrotonoyl-CoA(4-) + 2 H2O in the cytosol. (S)-2-methylbutanoyl-CoA:oxygen 2,3-oxidoreductase (EC 1.3.8.1), encoded by SEEN539_RS39295.
- 2-Oxoglutarate + L-leucine <=> 4-methyl-2-oxopentanoate + L-glutamate in the cytosol. Leucine Transaminase (EC 2.6.1.42, 2.6.1.6, 2.6.1.67), encoded by 789644.3.4429_18.peg.
- 4-methyl-2-oxopentanoate + CoA + NAD+ <=> CO2 + Isovaleryl-CoA + NADH in the cytosol. 2-oxoisovalerate dehydrogenase (acylating; 4-methyl-2-oxopentaoate) (EC 1.2.1.25), no gene assigned.
- 3-hydroxy-2-methylpropanoate + NAD+ => 2-methyl-3-oxopropanoate + H+ + NADH in the cytosol. 3 hydroxyisobutyrate dehydrogenase (EC 1.1.1.31), encoded by SEEN539_RS29415 or SEEN539_RS45000.
- D-erythro-3-Methylmalate + NAD+ => 2-Oxobutanoate + CO2 + NADH in the cytosol. (2R,3S)-3-methylmalate:NAD+ oxidoreductase, encoded by 789644.3.1639.peg.
- 2-Oxobutanoate + Hydroxy ethyl Thiamin diphosphate <=> (S)-2-Aceto-2-hydroxybutanoate + Thiamine diphosphate in the cytosol. (S)-2-Aceto-2-hydroxybutanoate pyruvate-lyase (carboxylating) (EC 2.2.1.6), encoded by 789644.3.1371_6.peg or 789644.3.1372_7.peg or 789644.3.1635_7.peg or 789644.3.1636_6.peg or 789644.3.4427_6.peg or 789644.3.4428_7.peg.
- (S)-2-Aceto-2-hydroxybutanoate <=> (R)-3-Hydroxy-3-methyl-2-oxopentanoate in the cytosol. (S)-2-Aceto-2-hydroxybutanoate isomerase (EC 1.1.1.86, 5.4.99.3), encoded by (WP_000024946.1 or SEEN539_RS44660) or (WP_000024946.1 or SEEN539_RS44660).
- (R)-2,3-Dihydroxy-3-methylpentanoate + NADP+ <=> (R)-3-Hydroxy-3-methyl-2-oxopentanoate + H+ + NADPH in the cytosol. (R)-2,3-Dihydroxy-3-methylpentanoate:NADP+ oxidoreductase (EC 1.1.1.86), encoded by (WP_000024946.1 or SEEN539_RS44660) or (WP_000024946.1 or SEEN539_RS44660).
- (S)-2-Aceto-2-hydroxybutanoate + H+ + NADPH <=> (R)-2,3-Dihydroxy-3-methylpentanoate + NADP+ in the cytosol. ketol-acid reductoisomerase (2-Acetolactate) (EC 1.1.1.86), encoded by 789644.3.4435.peg.
- (R)-2,3-Dihydroxy-3-methylpentanoate => 3-methyl-2-oxopentanoate + H2O in the cytosol. Dihydroxy-acid dehydratase (2,3-dihydroxy-3-methylpentanoate) (EC 4.2.1.9), encoded by 789644.3.296.peg or 789644.3.4430.peg.
- H+ + Pyruvate + Thiamine diphosphate => CO2 + Hydroxy ethyl Thiamin diphosphate in the cytosol. pyruvatethiamin diphosphate acetaldehydetransferase (EC 2.2.1.6), encoded by SEEN539_RS29325 or ((SEEN539_RS30270 or SEEN539_RS44620 or SEEN539_RS31510) and (SEEN539_RS30275 or SEEN539_RS44625 or SEEN539_RS31505 or WP_001563086.1)) or SEEN539_RS31325 or WP_000168439.1 or SEEN539_RS29325.
- (S)-2-Acetolactate + Thiamine diphosphate <=> Hydroxy ethyl Thiamin diphosphate + Pyruvate in the cytosol. 2-Acetolactate pyruvate-lyase (carboxylating) (EC 2.2.1.6), encoded by 789644.3.1371_6.peg or 789644.3.1372_7.peg or 789644.3.1635_7.peg or 789644.3.1636_6.peg or 789644.3.4427_6.peg or 789644.3.4428_7.peg.
- H+ + 2 Pyruvate => (S)-2-Acetolactate + CO2 in the cytosol. acetolactate synthase (EC 2.2.1.6), encoded by WP_000168439.1.
- (S)-2-Acetolactate <=> 2-Oxo-3-hydroxyisovalerate in the cytosol. (S)-2-Acetolactate isomerase (EC 5.4.99.3, 1.1.1.86), encoded by 789644.3.4435.peg.
- (R)-2,3-Dihydroxy-3-methylbutanoate + NADP+ <=> 2-Oxo-3-hydroxyisovalerate + H+ + NADPH in the cytosol. ketol-acid reductoisomerase (2,3-dihydroxy-3-methylbutanoate) (EC 1.1.1.86), encoded by 789644.3.4435.peg.
- (R)-2,3-Dihydroxy-3-methylbutanoate + NADP+ <=> (S)-2-Acetolactate + H+ + NADPH in the cytosol. ketol-acid reductoisomerase (2,3-dihydroxy-3-methylbutanoate) (EC 1.1.1.86), encoded by 789644.3.4435.peg.
- S-Acetyldihydrolipoamide + Thiamine diphosphate => Hydroxy ethyl Thiamin diphosphate + lipoamide in the cytosol. Lipoamide synthase (EC 1.2.4.1), encoded by SEEN539_RS31325.
- 3-Carboxy-2-hydroxy-4-methylpentanoate + NAD+ <=> 3-Carboxy-4-methyl-2-oxopentanoate + H+ + NADH in the cytosol. 3-isopropylmalate dehydrogenase (EC 1.1.1.85), encoded by 789644.3.1639.peg.
- 3-Carboxy-4-methyl-2-oxopentanoate + H+ => 4-methyl-2-oxopentanoate + CO2 in the cytosol. 2-Oxo-4-methyl-3-carboxypentanoate decarboxylation (EC 1.1.1.85), no gene assigned.
- 3-Carboxy-2-hydroxy-4-methylpentanoate <=> 2-Isopropylmaleate + H2O in the cytosol. 3-isopropylmalate dehydratase (EC 4.2.1.33), encoded by 789644.3.1640_15.peg or 789644.3.1641_16.peg or 789644.3.3269_16.peg or 789644.3.3270_15.peg.
- 2-Isopropylmaleate + H2O <=> 3-Carboxy-3-hydroxy-4-methylpentanoate in the cytosol. 2-isopropylmalate hydratase (EC 4.2.1.33), encoded by 789644.3.1640_15.peg or 789644.3.1641_16.peg or 789644.3.3269_16.peg or 789644.3.3270_15.peg.
- 2-methylacetoacetyl-CoA(4-) + CoA => Acetyl-CoA + Propanoyl-CoA in the cytosol. 2-Methylacetyl-CoA thiolase (EC 2.3.1.16), encoded by SEEN539_RS29410 or SEEN539_RS44995 or WP_001248130.1 or WP_000438783.1.
- L-erythro-3-Methylmalyl-CoA <=> H2O + H+ + Mesaconyl-CoA in the cytosol. (2R,3S)-2-methylmalyl-CoA hydro-lyase (2-methylfumaryl-CoA-forming), encoded by SEEN539_RS45000 or SEEN539_RS29415.
- CoA + NAD+ + Propanal => H+ + NADH + Propanoyl-CoA in the cytosol. methylmalonate-semialdehyde dehydrogenase (propanol) (EC 1.2.1.27), encoded by SEEN539_RS40350.